formaldehyde oxidation II (glutathione-dependent) in an organism or community that the file does not name
Subsystem of LF82 (PaulineGHG/aucomana), a genome-scale metabolic model of an organism or community that the file does not name. It holds 3 reactions and 3 genes.

- formaldehyde + glutathione -> S-(hydroxymethyl)glutathione in the cytosol. S-(hydroxymethyl)glutathione synthase, no gene assigned.
- S-(hydroxymethyl)glutathione + NAD(P)+ -> S-formylglutathione + NAD(P)H + H+ in the cytosol. alcohol dehydrogenase class 3, encoded by LF82_0737.
- H2O + S-formylglutathione -> glutathione + H+ + formate in the cytosol. S-Formylglutathione hydrolase, encoded by (LF82_0738) or (LF82_3011).